bin26_SPAdes_re-assembly_contigs.fa_assembly.RAST.mdl (vicru93/Community-scale-metabolic-modelling-in-AD): biotin biosynthesis I
Organism: an organism or community that the file does not name
6 reactions and 14 genes.
The model file names no subsystems; reactions are grouped by the subsystem or pathway that their identifiers have in BiGG, VMH, KEGG or MetaCyc, so a group may be only a fragment of its pathway.

reaction | equation | compartment | EC | gene rule | PMID
3-oxo-glutaryl-[acp] methyl ester synthase | Malonyl-acyl-carrierprotein- + Malonyl-acp-methyl-ester ⇌ CO2 + ACP + 3-Ketoglutaryl-ACP-methyl-ester | cytosol | - | (bin26_SPAdes_re-assembly_contigs.fa_assembly.RAST.CDS.329 and bin26_SPAdes_re-assembly_contigs.fa_assembly.RAST.CDS.329_mRNA) or (bin26_SPAdes_re-assembly_contigs.fa_assembly.RAST.CDS.2242_mRNA and bin26_SPAdes_re-assembly_contigs.fa_assembly.RAST.CDS.280 and bin26_SPAdes_re-assembly_contigs.fa_assembly.RAST.CDS.1255_mRNA and bin26_SPAdes_re-assembly_contigs.fa_assembly.RAST.CDS.1255 and bin26_SPAdes_re-assembly_contigs.fa_assembly.RAST.CDS.1930_mRNA and bin26_SPAdes_re-assembly_contigs.fa_assembly.RAST.CDS.280_mRNA and bin26_SPAdes_re-assembly_contigs.fa_assembly.RAST.CDS.2242 and bin26_SPAdes_re-assembly_contigs.fa_assembly.RAST.CDS.1930) | -
RXN-11481 | 3-hydroxypimeloyl-ACP-methyl-esters → H2O + Enoylpimeloyl-ACP-methyl-esters | cytosol | 4.2.1.59 | bin26_SPAdes_re-assembly_contigs.fa_assembly.RAST.CDS.1795 and bin26_SPAdes_re-assembly_contigs.fa_assembly.RAST.CDS.1182 | -
RXN-11482 | NADPH + H+ + Enoylpimeloyl-ACP-methyl-esters ⇌ NADP + O-[S-(6-methoxycarbonylhexanoyl)pantetheine-4'-phosphoryl]-L-serine(1-) residue | cytosol | 1.3.1.10 | bin26_SPAdes_re-assembly_contigs.fa_assembly.RAST.CDS.1537_mRNA and bin26_SPAdes_re-assembly_contigs.fa_assembly.RAST.CDS.1537 | -
RXN-11477 | 3-Hydroxyglutaryl-ACP-methyl-ester → H2O + Enoylglutaryl-ACP-methyl-esters | cytosol | 4.2.1.59 | bin26_SPAdes_re-assembly_contigs.fa_assembly.RAST.CDS.1795 and bin26_SPAdes_re-assembly_contigs.fa_assembly.RAST.CDS.1182 | -
RXN-11478 | NADPH + H+ + Enoylglutaryl-ACP-methyl-esters ⇌ NADP + Glutaryl-ACP-methyl-esters | cytosol | 1.3.1.10 | bin26_SPAdes_re-assembly_contigs.fa_assembly.RAST.CDS.1537_mRNA and bin26_SPAdes_re-assembly_contigs.fa_assembly.RAST.CDS.1537 | -
RXN-11479 | Malonyl-acyl-carrierprotein- + Glutaryl-ACP-methyl-esters → CO2 + ACP + 3-Ketopimeloyl-ACP-methyl-esters | cytosol | 2.3.1.41 | bin26_SPAdes_re-assembly_contigs.fa_assembly.RAST.CDS.329 and bin26_SPAdes_re-assembly_contigs.fa_assembly.RAST.CDS.329_mRNA | -